Pathway: Ubiquinone and other terpenoid-quinone biosynthesis - Arthrobacter sp. PAMC25284
KEGG pathway artc00130
Organism: Arthrobacter sp. PAMC25284 (Prokaryotes > Bacteria > Actinomycetota > Arthrobacter)
Projected from a reference pathway through KEGG orthologs, so not all of it need apply to this organism.
Only part of this genome's gene assignments is listed here.
Class: Metabolism > Metabolism of cofactors and vitamins

Reactions
* Isochorismate => 2-Succinyl-5-enolpyruvyl-6-hydroxy-3-cyclohexene-1-carboxylate. Isochorismate + 2-Oxoglutarate <=> 2-Succinyl-5-enolpyruvyl-6-hydroxy-3-cyclohexene-1-carboxylate + CO2 (R08165, EC 2.2.1.9). Catalysed by 2-succinyl-5-enolpyruvyl-6-hydroxy-3-cyclohexene-1-carboxylate synthase: menD (KY499_14920).
